C5-branched dibasic acid metabolism in Saccharomyces cerevisiae S288C
Subsystem of Model Exported from COBRA Toolbox (hongzhonglu/yeast_GEM_multi_omics_analysis), a genome-scale metabolic model of Saccharomyces cerevisiae S288C. It holds 5 reactions and 4 genes.

reaction | equation | compartment | EC | gene rule | PMID
itaconate-CoA ligase (ADP-forming) | ATP + CoA + itaconate ⇌ ADP + itaconyl-CoA + phosphate | cytoplasm | - | LSC2 [YGR244C] and LSC1 [YOR142W] | -
spontaneous cis-aconitate(3-) to trans-aconitate | cis-aconitate ⇌ trans-aconitate | cytoplasm | - | - | -
spontaneous cis-aconitate(3-) to trans-aconitate | cis-aconitate ⇌ trans-aconitate | cytoplasm | - | - | -
trans-aconitate 3-methyltransferase | S-adenosyl-L-methionine + trans-aconitate → (2E)-3-(methoxycarbonyl)pent-2-enedioic acid + S-adenosyl-L-homocysteine | cytoplasm | - | TMT1 [YER175C] | -
4-hydroxy-4-methyl-2-oxoglutarate pyruvate-lyase (pyruvate-forming) | 4-hydroxy-4-methyl-2-oxoglutarate ⇌ 2 pyruvate | cytoplasm | - | YER010C | -